One subsystem of model_tgondii_dss (BioSystemsUM/merlinv4_paper), a genome-scale metabolic model of Toxoplasma gondii ME49: 52 reactions and 55 genes.

reaction | equation | compartment | EC | gene rule | PMID
ATP + L-Aspartate + Ammonia <=> AMP + Diphosphate + L-Asparagine | L-Aspartate + Ammonia + ATP ⇌ Diphosphate + L-Asparagine + AMP | inside | 6.3.1.1, 6.3.5.4 | TGME49_253430 | -
ATP + L-Aspartate + L-Glutamine + H2O <=> AMP + Diphosphate + L-Asparagine + L-Glutamate | H2O + L-Aspartate + ATP + L-Glutamine ⇌ Diphosphate + L-Glutamate + L-Asparagine + AMP | inside | 6.3.5.4 | TGME49_253430 | -
L-Tyrosine + 2-Oxoglutarate <=> 3-(4-Hydroxyphenyl)pyruvate + L-Glutamate | L-Tyrosine + 2-Oxoglutarate ⇌ L-Glutamate + 3-(4-Hydroxyphenyl)pyruvate | inside | 2.6.1.57, 2.6.1.5, 2.6.1.1, 2.6.1.9 | TGME49_248600 or TGME49_310680 | -
L-Valine + 2-Oxoglutarate <=> 3-Methyl-2-oxobutanoic acid + L-Glutamate | 2-Oxoglutarate + L-Valine ⇌ L-Glutamate + 3-Methyl-2-oxobutanoic acid | inside | 2.6.1.42, 2.6.1.6 | TGME49_297850 | -
L-Histidinol phosphate + 2-Oxoglutarate <=> 3-(Imidazol-4-yl)-2-oxopropyl phosphate + L-Glutamate | L-Histidinol phosphate + 2-Oxoglutarate ⇌ L-Glutamate + 3-(Imidazol-4-yl)-2-oxopropyl phosphate | inside | 2.6.1.9 | TGME49_310680 | -
L-Aspartate + 2-Oxoglutarate <=> Oxaloacetate + L-Glutamate | L-Aspartate + 2-Oxoglutarate ⇌ L-Glutamate + Oxaloacetate | inside | 2.6.1.1 | TGME49_248600 | -
L-Leucine + 2-Oxoglutarate <=> 4-Methyl-2-oxopentanoate + L-Glutamate | L-Leucine + 2-Oxoglutarate ⇌ L-Glutamate + 4-Methyl-2-oxopentanoate | inside | 2.6.1.42, 2.6.1.67, 2.6.1.6 | TGME49_297850 | -
L-Phenylalanine + 2-Oxoglutarate <=> Phenylpyruvate + L-Glutamate | 2-Oxoglutarate + L-Phenylalanine ⇌ L-Glutamate + Phenylpyruvate | inside | 2.6.1.57, 2.6.1.5, 2.6.1.1, 2.6.1.9 | TGME49_248600 or TGME49_310680 | -
L-Alanine + 2-Oxoglutarate <=> Pyruvate + L-Glutamate | L-Alanine + 2-Oxoglutarate ⇌ L-Glutamate + Pyruvate | inside | 2.6.1.2 | TGME49_264030 | -
ATP + Pyruvate + HCO3- <=> ADP + Orthophosphate + Oxaloacetate | ATP + Pyruvate + HCO3- ⇌ ADP + Orthophosphate + Oxaloacetate | inside | 6.4.1.1 | TGME49_284190 | -
ATP + Pyruvate <=> ADP + Phosphoenolpyruvate | ATP + Pyruvate ⇌ Phosphoenolpyruvate + ADP | inside | 2.7.1.40 | PYKII or PYKI | -
2-Phospho-D-glycerate <=> Phosphoenolpyruvate + H2O | 2-Phospho-D-glycerate ⇌ H2O + Phosphoenolpyruvate | inside | 4.2.1.11 | TGME49_268850 or TGME49_268860 | -
Phosphoenolpyruvate + D-Erythrose 4-phosphate + H2O <=> 2-Dehydro-3-deoxy-D-arabino-heptonate 7-phosphate + Orthophosphate | H2O + Phosphoenolpyruvate + D-Erythrose 4-phosphate ⇌ 2-Dehydro-3-deoxy-D-arabino-heptonate 7-phosphate + Orthophosphate | inside | 2.5.1.54 | TGME49_221260 | -
L-Aspartate 4-semialdehyde + Pyruvate <=> (2S,4S)-4-Hydroxy-2,3,4,5-tetrahydrodipicolinate + H2O | L-Aspartate 4-semialdehyde + Pyruvate ⇌ H2O + (2S,4S)-4-Hydroxy-2,3,4,5-tetrahydrodipicolinate | inside | 4.3.3.7 | TGME49_242300 | -
2,3,4,5-Tetrahydrodipicolinate + NADP+ + H2O <=> (2S,4S)-4-Hydroxy-2,3,4,5-tetrahydrodipicolinate + NADPH + H+ | H2O + 2,3,4,5-Tetrahydrodipicolinate + NADP+ ⇌ H+ + NADPH + (2S,4S)-4-Hydroxy-2,3,4,5-tetrahydrodipicolinate | inside | 1.17.1.8 | TGME49_243680 | -
2,3,4,5-Tetrahydrodipicolinate + NAD+ + H2O <=> (2S,4S)-4-Hydroxy-2,3,4,5-tetrahydrodipicolinate + NADH + H+ | H2O + 2,3,4,5-Tetrahydrodipicolinate + NAD+ ⇌ H+ + NADH + (2S,4S)-4-Hydroxy-2,3,4,5-tetrahydrodipicolinate | inside | 1.17.1.8 | TGME49_243680 | -
O-Phospho-L-serine + 2-Oxoglutarate <=> 3-Phosphonooxypyruvate + L-Glutamate | O-Phospho-L-serine + 2-Oxoglutarate ⇌ L-Glutamate + 3-Phosphonooxypyruvate | inside | 2.6.1.52 | TGME49_218780 | -
ATP + L-Glutamate <=> ADP + L-Glutamyl 5-phosphate | L-Glutamate + ATP ⇌ L-Glutamyl 5-phosphate + ADP | inside | 2.7.2.11 | TGME49_265010 | -
L-Glutamate 5-semialdehyde + Orthophosphate + NADP+ <=> L-Glutamyl 5-phosphate + NADPH + H+ | L-Glutamate 5-semialdehyde + NADP+ + Orthophosphate ⇌ H+ + L-Glutamyl 5-phosphate + NADPH | inside | 1.2.1.41 | TGME49_270550 | -
L-Isoleucine + 2-Oxoglutarate <=> (S)-3-Methyl-2-oxopentanoic acid + L-Glutamate | L-Isoleucine + 2-Oxoglutarate ⇌ L-Glutamate + (S)-3-Methyl-2-oxopentanoic acid | inside | 2.6.1.42 | TGME49_297850 | -
ATP + L-Glutamate + Ammonia <=> ADP + Orthophosphate + L-Glutamine | L-Glutamate + Ammonia + ATP ⇌ ADP + Orthophosphate + L-Glutamine | inside | 6.3.1.2 | TGME49_273490 | -
3-Phospho-D-glycerate + NAD+ <=> 3-Phosphonooxypyruvate + NADH + H+ | NAD+ + 3-Phospho-D-glycerate ⇌ 3-Phosphonooxypyruvate + H+ + NADH | inside | 1.1.1.95 | TGME49_239820 | -
2-Phospho-D-glycerate <=> 3-Phospho-D-glycerate | 2-Phospho-D-glycerate ⇌ 3-Phospho-D-glycerate | inside | 5.4.2.12, 5.4.2.11 | PGMII | -
ATP + 3-Phospho-D-glycerate <=> ADP + 3-Phospho-D-glyceroyl phosphate | ATP + 3-Phospho-D-glycerate ⇌ ADP + 3-Phospho-D-glyceroyl phosphate | inside | 2.7.2.3 | PGKII or PGKI | -
D-Glyceraldehyde 3-phosphate + Orthophosphate + NAD+ <=> 3-Phospho-D-glyceroyl phosphate + NADH + H+ | NAD+ + Orthophosphate + D-Glyceraldehyde 3-phosphate ⇌ H+ + NADH + 3-Phospho-D-glyceroyl phosphate | inside | 1.2.1.59, 1.2.1.12 | GAPDH2 or GAPDH1 | -
O-Phospho-L-serine + Hydrogen sulfide <=> L-Cysteine + Orthophosphate | Hydrogen sulfide + O-Phospho-L-serine ⇌ L-Cysteine + Orthophosphate | inside | 2.5.1.65, 2.5.1.47 | TGME49_278910 | -
L-Cystathionine + H2O <=> L-Cysteine + Ammonia + 2-Oxobutanoate | H2O + L-Cystathionine ⇌ 2-Oxobutanoate + Ammonia + L-Cysteine | inside | 4.4.1.1 | TGME49_312930 | -
O-Acetyl-L-serine + Hydrogen sulfide <=> L-Cysteine + Acetate | Hydrogen sulfide + O-Acetyl-L-serine ⇌ Acetate + L-Cysteine | inside | 2.5.1.65, 2.5.1.47 | TGME49_259180 or TGME49_312930 or TGME49_278910 | -
beta-D-Fructose 1,6-bisphosphate <=> Glycerone phosphate + D-Glyceraldehyde 3-phosphate | beta-D-Fructose 1,6-bisphosphate ⇌ Glycerone phosphate + D-Glyceraldehyde 3-phosphate | inside | 4.1.2.13 | TGME49_321900 or TGME49_236050 or TGME49_236040 | -
D-Glyceraldehyde 3-phosphate <=> Glycerone phosphate | D-Glyceraldehyde 3-phosphate ⇌ Glycerone phosphate | inside | 5.3.1.1 | TPI-II or TPI-I | -
Sedoheptulose 7-phosphate + D-Glyceraldehyde 3-phosphate <=> D-Erythrose 4-phosphate + beta-D-Fructose 6-phosphate | Sedoheptulose 7-phosphate + D-Glyceraldehyde 3-phosphate ⇌ beta-D-Fructose 6-phosphate + D-Erythrose 4-phosphate | inside | 2.2.1.2 | TGME49_229360 | -
beta-D-Fructose 6-phosphate + D-Glyceraldehyde 3-phosphate <=> D-Erythrose 4-phosphate + D-Xylulose 5-phosphate | beta-D-Fructose 6-phosphate + D-Glyceraldehyde 3-phosphate ⇌ D-Xylulose 5-phosphate + D-Erythrose 4-phosphate | inside | 2.2.1.1 | TGME49_318310 | -
D-Ribulose 5-phosphate <=> D-Xylulose 5-phosphate | D-Ribulose 5-phosphate ⇌ D-Xylulose 5-phosphate | inside | 5.1.3.1 | TGME49_247670 | -
Sedoheptulose 7-phosphate + D-Glyceraldehyde 3-phosphate <=> D-Ribose 5-phosphate + D-Xylulose 5-phosphate | Sedoheptulose 7-phosphate + D-Glyceraldehyde 3-phosphate ⇌ D-Xylulose 5-phosphate + D-Ribose 5-phosphate | inside | 2.2.1.1 | TGME49_318310 | -
D-Ribose 5-phosphate <=> D-Ribulose 5-phosphate | D-Ribose 5-phosphate ⇌ D-Ribulose 5-phosphate | inside | 5.3.1.6 | TGME49_239310 | -
ATP + D-Ribose 5-phosphate <=> AMP + 5-Phospho-alpha-D-ribose 1-diphosphate | ATP + D-Ribose 5-phosphate ⇌ AMP + 5-Phospho-alpha-D-ribose 1-diphosphate | inside | 2.7.6.1 | TGME49_284580 or TGME49_220100 | -
ATP + L-Homoserine <=> ADP + O-Phospho-L-homoserine | ATP + L-Homoserine ⇌ ADP + O-Phospho-L-homoserine | inside | 2.7.1.39 | TGME49_216640 | -
O-Phospho-L-homoserine + H2O <=> L-Threonine + Orthophosphate | H2O + O-Phospho-L-homoserine ⇌ L-Threonine + Orthophosphate | inside | 4.2.3.1 | TGME49_220840 | -
5-O-(1-Carboxyvinyl)-3-phosphoshikimate <=> Chorismate + Orthophosphate | 5-O-(1-Carboxyvinyl)-3-phosphoshikimate ⇌ Chorismate + Orthophosphate | inside | 4.2.3.5 | TGME49_201380 | -
L-Aspartate 4-semialdehyde + Orthophosphate + NADP+ <=> 4-Phospho-L-aspartate + NADPH + H+ | NADP+ + L-Aspartate 4-semialdehyde + Orthophosphate ⇌ H+ + 4-Phospho-L-aspartate + NADPH | inside | 1.2.1.11 | TGME49_205420 | -
ATP + L-Aspartate <=> ADP + 4-Phospho-L-aspartate | L-Aspartate + ATP ⇌ ADP + 4-Phospho-L-aspartate | inside | 2.7.2.4 | TGME49_227090 | -
Orthophosphate + Diphosphate + S-Adenosyl-L-methionine <=> ATP + L-Methionine + H2O | Diphosphate + S-Adenosyl-L-methionine + Orthophosphate ⇌ H2O + L-Methionine + ATP | inside | 2.5.1.6 | TGME49_240690 | -
meso-2,6-Diaminoheptanedioate <=> L-Lysine + CO2 | meso-2,6-Diaminoheptanedioate ⇌ L-Lysine + CO2 | inside | 4.1.1.20 | TGME49_278740 | -
1-(2-Carboxyphenylamino)-1-deoxy-D-ribulose 5-phosphate <=> Indoleglycerol phosphate + CO2 + H2O | 1-(2-Carboxyphenylamino)-1-deoxy-D-ribulose 5-phosphate ⇌ H2O + Indoleglycerol phosphate + CO2 | inside | 4.1.1.48 | TGME49_207180 | -
5,10-Methylenetetrahydrofolate + Glycine + H2O <=> Tetrahydrofolate + L-Serine | H2O + Glycine + 5,10-Methylenetetrahydrofolate ⇌ L-Serine + Tetrahydrofolate | inside | 2.1.2.1 | TGME49_234190 | -
O-Phospho-L-serine + H2O <=> L-Serine + Orthophosphate | H2O + O-Phospho-L-serine ⇌ L-Serine + Orthophosphate | inside | 3.1.3.3 | TGME49_222900 | -
L-Serine + L-Homocysteine <=> L-Cystathionine + H2O | L-Serine + L-Homocysteine ⇌ H2O + L-Cystathionine | inside | 4.2.1.22 | TGME49_259180 or TGME49_278910 | -
Citrate <=> Isocitrate | Citrate ⇌ Isocitrate | inside | 4.2.1.3 | TGME49_226730 | -
Isocitrate + NADP+ <=> 2-Oxoglutarate + CO2 + NADPH + H+ | NADP+ + Isocitrate ⇌ H+ + NADPH + 2-Oxoglutarate + CO2 | inside | 1.1.1.42 | TGME49_266760 or TGME49_313140 | -
L-Proline + NADP+ <=> (S)-1-Pyrroline-5-carboxylate + NADPH + H+ | NADP+ + L-Proline ⇌ H+ + NADPH + (S)-1-Pyrroline-5-carboxylate | inside | 1.5.1.2 | TGME49_236070 | -
L-Proline + NAD+ <=> (S)-1-Pyrroline-5-carboxylate + NADH + H+ | NAD+ + L-Proline ⇌ H+ + NADH + (S)-1-Pyrroline-5-carboxylate | inside | 1.5.1.2 | TGME49_236070 or TGME49_271610 | -
Tetrahydrobiopterin + L-Phenylalanine + Oxygen <=> Dihydrobiopterin + L-Tyrosine + H2O | Oxygen + Tetrahydrobiopterin + L-Phenylalanine ⇌ H2O + L-Tyrosine + Dihydrobiopterin | inside | 1.14.16.1 | AAH1 or AAH2 or TGME49_212710 | -

Subsystem: Biosynthesis of amino acids